One subsystem of AGORA2 Staphylococcus aureus A5948, a genome-scale metabolic model of Staphylococcus aureus A5948, version 2.01: 3 reactions and 8 genes.

reaction | equation | compartment | EC | gene rule | PMID
Superoxide Dismutase | 2 H+ + 2 superoxide → Hydrogen peroxide + O2 | cytosol | 1.15.1.1 | (SAGG_RS07005 or SAGG_RS15055) or (SAGG_RS15055 or SAGG_RS07005) | -
hydrogen peroxide reductase (thioredoxin) | Hydrogen peroxide + Reduced thioredoxin → 2 H2O + Oxidized thioredoxin | cytosol | 1.11.1.7 | SAGG_RS14410 or SAGG_RS07245 or SAGG_RS12890 or SAGG_RS11140 or SAGG_RS14385 | -
Hydrogen-Peroxide:Hydrogen-Peroxide Oxidoreductase Ec:1.11.1.6 | 2 Hydrogen peroxide → 2 H2O + O2 | cytosol | 1.11.1.6 | SAGG_RS12365 | -

Genes: SAGG_RS07005, SAGG_RS15055, SAGG_RS14410, SAGG_RS07245, SAGG_RS12890, SAGG_RS11140, SAGG_RS14385, SAGG_RS12365

Subsystem: ROS detoxification